1249654.3 (emmamglass/PATHGENN): Tyrosine metabolism
Organism: Ehrlichia chaffeensis str. Osceola
3 reactions and 1 gene.
The model file names no subsystems; reactions are grouped by the subsystem or pathway that their identifiers have in BiGG, VMH, KEGG or MetaCyc, so a group may be only a fragment of its pathway.
The model names genes by KEGG entries, such as myt:MYE_00095. These are probably homologs, not this organism's own genes.

1. 3,4-Dihydroxyphenylglycolaldehyde Reductase, EC 1.1.1.1
   3,4-Dihydroxymandelaldehyde + NADH + H+ <-> 3,4-Dihydroxyphenylethyleneglycol + NAD  (cytosol)
   Genes: myt:MYE_00095

2. 1,2-Benzenediol:oxygen oxidoreductase, EC 1.10.3.1
   2 L-Tyrosine + O2 -> 2 L-Dopa  (cytosol)

3. 3,4-Dihydroxy-L-Phenylalanine:Oxygen Oxidoreductase, EC 1.10.3.1
   2 L-Dopa + O2 -> 2 Dopaquinone + 2 H2O  (cytosol)